# Porphyrin metabolism - Aneurinibacillus sp. Ricciae_BoGa-3
KEGG pathway aneu00860
Organism: Aneurinibacillus sp. Ricciae_BoGa-3 (Prokaryotes > Bacteria > Bacilli > Aneurinibacillus)
Derived from the reference map by orthology, which does not show that the pathway is active here.
Only part of this genome's gene assignments is listed here.
Class: Metabolism > Metabolism of cofactors and vitamins

Cobalamin biosynthesis, cobyrinate a,c-diamide => cobalamin (module M00122, partly present)
(1) Cob(II)yrinate a,c diamide => Adenosyl cobyrinate a,c diamide. 2 ATP + 2 Cob(II)yrinate a,c diamide + [Reduced NADPH---hemoprotein reductase] <=> 2 Triphosphate + 2 Adenosyl cobyrinate a,c diamide + [Oxidized NADPH---hemoprotein reductase] (R12184, EC 2.5.1.17). Catalysed by cob(I)alamin adenosyltransferase: cobO (PP175_11490).
(2) Adenosyl cobyrinate a,c diamide => Adenosyl cobyrinate hexaamide. Reaction R05225.
(3) Adenosyl cobyrinate hexaamide => Adenosyl cobinamide. ATP + Adenosyl cobyrinate hexaamide + (R)-1-Aminopropan-2-ol <=> ADP + Orthophosphate + Adenosyl cobinamide (R07302, EC 6.3.1.10). Catalysed by adenosylcobinamide-phosphate synthase: cbiB (PP175_22115).
(4) Adenosyl cobinamide => Adenosyl cobinamide phosphate. Adenosyl cobinamide + ATP <=> Adenosyl cobinamide phosphate + ADP (R05221, EC 2.7.1.156). Catalysed by adenosylcobinamide kinase / adenosylcobinamide-phosphate guanylyltransferase: cobU (PP175_22140). Alternatively: Adenosyl cobinamide + GTP <=> Adenosyl cobinamide phosphate + GDP (R06558, EC 2.7.1.156). Catalysed by adenosylcobinamide kinase / adenosylcobinamide-phosphate guanylyltransferase: cobU.
* Alternative to steps 3-4: Adenosyl cobyrinate hexaamide => Adenosyl cobinamide phosphate. Adenosyl cobyrinate hexaamide + D-1-Aminopropan-2-ol O-phosphate + ATP <=> Adenosyl cobinamide phosphate + ADP + Orthophosphate (R06529, EC 6.3.1.10). Catalysed by adenosylcobinamide-phosphate synthase: cbiB.
(5) Adenosyl cobinamide phosphate => Adenosine-GDP-cobinamide. Adenosyl cobinamide phosphate + GTP <=> Adenosine-GDP-cobinamide + Diphosphate (R05222, EC 2.7.7.62). Catalysed by adenosylcobinamide kinase / adenosylcobinamide-phosphate guanylyltransferase: cobU.
(6) New starting compound: Dimethylbenzimidazole => N1-(5-Phospho-alpha-D-ribosyl)-5,6-dimethylbenzimidazole. Nicotinate D-ribonucleotide + Dimethylbenzimidazole <=> Nicotinate + N1-(5-Phospho-alpha-D-ribosyl)-5,6-dimethylbenzimidazole + H+ (R04148, EC 2.4.2.21). Catalysed by nicotinate-nucleotide--dimethylbenzimidazole phosphoribosyltransferase: cobT (PP175_22155).
(7) N1-(5-Phospho-alpha-D-ribosyl)-5,6-dimethylbenzimidazole => alpha-Ribazole. Reaction R04594.
(8) Adenosine-GDP-cobinamide + alpha-Ribazole => Cobamide coenzyme. Cobamide coenzyme + GMP <=> Adenosine-GDP-cobinamide + alpha-Ribazole (R05223, EC 2.7.8.26). Catalysed by adenosylcobinamide-GDP ribazoletransferase: cobS (PP175_22135).

Heme biosynthesis, plants and bacteria, glutamate => heme (module M00121, partly present)
(1) L-Glutamate => L-Glutamyl-tRNA(Glu). Reaction R05578.
(2) L-Glutamyl-tRNA(Glu) => (S)-4-Amino-5-oxopentanoate. L-Glutamyl-tRNA(Glu) + NADPH + H+ <=> (S)-4-Amino-5-oxopentanoate + tRNA(Glu) + NADP+ (R04109, EC 1.2.1.70). Catalysed by glutamyl-tRNA reductase: hemA (PP175_20415).
(3) (S)-4-Amino-5-oxopentanoate => 5-Aminolevulinate. Reaction R02272.
(4) 5-Aminolevulinate => Porphobilinogen. 2 5-Aminolevulinate <=> Porphobilinogen + 2 H2O (R00036, EC 4.2.1.24). Catalysed by porphobilinogen synthase: hemB (PP175_20395).
(5) Porphobilinogen => Hydroxymethylbilane. 4 Porphobilinogen + H2O <=> Hydroxymethylbilane + 4 Ammonia (R00084, EC 2.5.1.61). Catalysed by hydroxymethylbilane synthase: hemC (PP175_20405).
(6) Hydroxymethylbilane => Uroporphyrinogen III. Reaction R03165.
(7) Uroporphyrinogen III => Coproporphyrinogen III. Uroporphyrinogen III <=> Coproporphyrinogen III + 4 CO2 (R03197, EC 4.1.1.37). Catalysed by uroporphyrinogen decarboxylase: hemE (PP175_19780).
(8) Coproporphyrinogen III => Protoporphyrinogen IX. Reaction R03220 or R06895.
(9) Protoporphyrinogen IX => Protoporphyrin. Protoporphyrinogen IX + 3 Oxygen <=> Protoporphyrin + 3 Hydrogen peroxide (R03222, EC 1.3.3.4). Catalysed by protoporphyrinogen/coproporphyrinogen III oxidase: hemY (PP175_19790).
(10) Protoporphyrin => Heme. Protoporphyrin + Fe2+ <=> Heme + 2 H+ (R00310, EC 4.98.1.1). Catalysed by protoporphyrin/coproporphyrin ferrochelatase: hemH (PP175_19785).

Heme biosynthesis, bacteria, glutamyl-tRNA => coproporphyrin III => heme (module M00926, partly present)
(1) L-Glutamyl-tRNA(Glu) => (S)-4-Amino-5-oxopentanoate. Reaction R04109 (hemA), as in step 2 of module M00121.
(2) (S)-4-Amino-5-oxopentanoate => 5-Aminolevulinate. Reaction R02272.
(3) 5-Aminolevulinate => Porphobilinogen. Reaction R00036 (hemB), as in step 4 of module M00121.
(4) Porphobilinogen => Hydroxymethylbilane. Reaction R00084 (hemC), as in step 5 of module M00121.
(5) Hydroxymethylbilane => Uroporphyrinogen III. Reaction R03165.
(6) Uroporphyrinogen III => Coproporphyrinogen III. Reaction R03197 (hemE), as in step 7 of module M00121.
(7) Coproporphyrinogen III => Coproporphyrin III. Coproporphyrinogen III + 3 Oxygen <=> Coproporphyrin III + 3 Hydrogen peroxide (R04178, EC 1.3.3.15). Catalysed by protoporphyrinogen/coproporphyrinogen III oxidase: hemY.
(8) Coproporphyrin III => Fe-coproporphyrin III. Fe-coproporphyrin III + 2 H+ <=> Coproporphyrin III + Fe2+ (R11329, EC 4.99.1.9). Catalysed by protoporphyrin/coproporphyrin ferrochelatase: hemH.
(9) Fe-coproporphyrin III => Heme. Reaction R11522.

Further reactions
* Uroporphyrinogen III => Precorrin 2. 2 S-Adenosyl-L-methionine + Uroporphyrinogen III <=> 2 S-Adenosyl-L-homocysteine + Precorrin 2 (R03194, EC 2.1.1.107). Catalysed by uroporphyrin-III C-methyltransferase: cobA (PP175_11485).
* Cobalt-sirohydrochlorin => Cobalt-factor III. Cobalt-sirohydrochlorin + S-Adenosyl-L-methionine <=> Cobalt-factor III + S-Adenosyl-L-homocysteine (R05808, EC 2.1.1.151). Catalysed by precorrin-2/cobalt-factor-2 C20-methyltransferase: cobI (PP175_11460).
* Cobalt-factor III => Cobalt-precorrin 4. S-Adenosyl-L-methionine + Cobalt-factor III + Reduced acceptor <=> S-Adenosyl-L-homocysteine + Cobalt-precorrin 4 + Acceptor (R11580, EC 2.1.1.272). Catalysed by cobalt-factor III methyltransferase: cobJ (PP175_11430).
* Cobalt-precorrin 4 => Cobalt-precorrin 5A. Cobalt-precorrin 4 + S-Adenosyl-L-methionine <=> Cobalt-precorrin 5A + S-Adenosyl-L-homocysteine (R05810, EC 2.1.1.271). Catalysed by precorrin-4/cobalt-precorrin-4 C11-methyltransferase: cobM (PP175_11465).
* Cobalt-precorrin 5A => Cobalt-precorrin 5B. Cobalt-precorrin 5A + H2O <=> Cobalt-precorrin 5B + Acetaldehyde (R07772, EC 3.7.1.12). Catalysed by cobalt-precorrin 5A hydrolase: PP175_11470.
* Cobalt-precorrin 6 => Cobalt-dihydro-precorrin 6. Cobalt-precorrin 6 + NADH + H+ <=> Cobalt-dihydro-precorrin 6 + NAD+ (R05812, EC 1.3.1.106). Catalysed by precorrin-6A/cobalt-precorrin-6A reductase: cobK (PP175_11440).
* Cobalt-dihydro-precorrin 6 => Cobalt-precorrin 7. Cobalt-dihydro-precorrin 6 + S-Adenosyl-L-methionine <=> Cobalt-precorrin 7 + S-Adenosyl-L-homocysteine + CO2 (R07774, EC 2.1.1.196). Catalysed by precorrin-6B C5,15-methyltransferase / cobalt-precorrin-6B C5,C15-methyltransferase: cbiE (PP175_11455).
* Cobalt-precorrin 7 => Cobalt-precorrin 8. Cobalt-precorrin 7 + S-Adenosyl-L-methionine <=> Cobalt-precorrin 8 + S-Adenosyl-L-homocysteine (R07775, EC 2.1.1.289). Catalysed by precorrin-6B C5,15-methyltransferase / cobalt-precorrin-6B C5,C15-methyltransferase: cbiE.
* Precorrin 2 => Precorrin 3A. S-Adenosyl-L-methionine + Precorrin 2 <=> S-Adenosyl-L-homocysteine + Precorrin 3A + H+ (R03948, EC 2.1.1.130). Catalysed by precorrin-2/cobalt-factor-2 C20-methyltransferase: cobI.
* Precorrin 4 => Precorrin 5. S-Adenosyl-L-methionine + Precorrin 4 <=> S-Adenosyl-L-homocysteine + Precorrin 5 (R05181, EC 2.1.1.133). Catalysed by precorrin-4/cobalt-precorrin-4 C11-methyltransferase: cobM.
* Precorrin 6X => Precorrin 6Y. Precorrin 6Y + NADP+ <=> Precorrin 6X + NADPH + H+ (R05150, EC 1.3.1.54). Catalysed by precorrin-6A/cobalt-precorrin-6A reductase: cobK.
* Precorrin 6Y => Precorrin 8X. 2 S-Adenosyl-L-methionine + Precorrin 6Y <=> 2 S-Adenosyl-L-homocysteine + Precorrin 8X + CO2 (R05149, EC 2.1.1.132). Catalysed by precorrin-6B C5,15-methyltransferase / cobalt-precorrin-6B C5,C15-methyltransferase: cbiE.
* Cob(I)yrinate a,c diamide => Adenosyl cobyrinate a,c diamide. Cob(I)yrinate a,c diamide + ATP <=> Adenosyl cobyrinate a,c diamide + Triphosphate (R05220, EC 2.5.1.17). Catalysed by cob(I)alamin adenosyltransferase: cobO.
* Uroporphyrinogen I => Coproporphyrinogen I. Uroporphyrinogen I <=> Coproporphyrinogen I + 4 CO2 (R04972, EC 4.1.1.37). Catalysed by uroporphyrinogen decarboxylase: hemE.
* Heme => Heme O. Heme + H2O + trans,trans-Farnesyl diphosphate <=> Heme O + Diphosphate (R07411, EC 2.5.1.141). Catalysed by heme o synthase: cyoE (PP175_22405).
* Cob(I)alamin => Cobamide coenzyme. ATP + Cob(I)alamin <=> Triphosphate + Cobamide coenzyme (R01492, EC 2.5.1.17). Catalysed by cob(I)alamin adenosyltransferase: cobO.
* L-Threonine O-3-phosphate => D-1-Aminopropan-2-ol O-phosphate. L-Threonine O-3-phosphate <=> D-1-Aminopropan-2-ol O-phosphate + CO2 (R06530, EC 4.1.1.81). Catalysed by threonine-phosphate decarboxylase: cobD (PP175_22145).
* Cobinamide => Adenosyl cobinamide. ATP + Cobinamide <=> Triphosphate + Adenosyl cobinamide (R07268, EC 2.5.1.17). Catalysed by cob(I)alamin adenosyltransferase: cobO.
